Threonine and Lysine Metabolism in an organism or community that the file does not name
Subsystem of ModelinRefCondition_adn (SystemsBioinformatics/cbmpy), a genome-scale metabolic model of an organism or community that the file does not name. It holds 10 reactions.
The model file names no subsystems; reactions are grouped by the subsystem or pathway that their identifiers have in BiGG, VMH, KEGG or MetaCyc, so a group may be only a fragment of its pathway.

- ATP + L-Homoserine => ADP + H+ + O-Phospho-L-homoserine in the cytosol. homoserine kinase (EC 2.7.1.39), no gene assigned.
- H2O + O-Phospho-L-homoserine => Phosphate + L-Threonine in the cytosol. threonine synthase (EC 4.2.3.1), no gene assigned.
- H2O + N-Succinyl-LL-2,6-diaminoheptanedioate => LL-2,6-Diaminoheptanedioate + Succinate in the cytosol. succinyl-diaminopimelate desuccinylase (EC 3.5.1.18), no gene assigned.
- LL-2,6-Diaminoheptanedioate <=> meso-2,6-Diaminoheptanedioate in the cytosol. diaminopimelate epimerase (EC 5.1.1.7), no gene assigned.
- H+ + meso-2,6-Diaminoheptanedioate => CO2 + L-Lysine in the cytosol. diaminopimelate decarboxylase (EC 4.1.1.20), no gene assigned.
- H+ + L-Lysine => CO2 + 1,5-Diaminopentane in the cytosol. lysine decarboxylase (EC 4.1.1.18), no gene assigned.
- 2-Oxoglutarate + N-Succinyl-LL-2,6-diaminoheptanedioate <=> L-Glutamate + N-Succinyl-2-L-amino-6-oxoheptanedioate in the cytosol. succinyldiaminopimelate transaminase (EC 2.6.1.17), no gene assigned.
- Pyruvate + L-Aspartate 4-semialdehyde => H+ + 2 H2O + 2,3-Dihydrodipicolinate in the cytosol. dihydrodipicolinate synthase, no gene assigned.
- H+ + NADPH + 2,3-Dihydrodipicolinate => NADP+ + 2,3,4,5-Tetrahydrodipicolinate in the cytosol. dihydrodipicolinate reductase (NADPH) (EC 1.3.1.26), no gene assigned.
- H2O + 2,3,4,5-Tetrahydrodipicolinate + Succinyl-CoA => CoA + N-Succinyl-2-L-amino-6-oxoheptanedioate in the cytosol. tetrahydrodipicolinate succinylase (EC 2.3.1.117), no gene assigned.